# Biosynthesis of amino acids - Bacillus anthracis Ames Ancestor
KEGG pathway bar01230
Organism: Bacillus anthracis Ames Ancestor (Prokaryotes > Bacteria > Bacilli > Bacillus)
The steps and any description are KEGG's general ones. This genome's genes are matched to them by orthology.
Class: Pathway map

## Valine/isoleucine biosynthesis, pyruvate => valine / 2-oxobutanoate => isoleucine (module M00019, complete in this genome)
1) Pyruvate => (S)-2-Acetolactate. (S)-2-Acetolactate + CO2 <=> 2 Pyruvate (R00226, EC 2.2.1.6). Catalysed by acetolactate synthase I/II/III large subunit: alsS (GBAA_0866), ilvB (GBAA_1417), ilvB2 (GBAA_1850); acetolactate synthase I/III small subunit: ilvN (GBAA_1418).
2) (S)-2-Acetolactate <=> 3-Hydroxy-3-methyl-2-oxobutanoic acid (R05071, EC 1.1.1.86). Catalysed by ketol-acid reductoisomerase: ilvC1 (GBAA_1419), ilvC2 (GBAA_1852).
3) 3-Hydroxy-3-methyl-2-oxobutanoic acid => (R)-2,3-Dihydroxy-3-methylbutanoate. (R)-2,3-Dihydroxy-3-methylbutanoate + NADP+ <=> 3-Hydroxy-3-methyl-2-oxobutanoic acid + NADPH + H+ (R04440, EC 1.1.1.86). Catalysed by ketol-acid reductoisomerase: ilvC1, ilvC2.
* Alternative to steps 2-3: (S)-2-Acetolactate => (R)-2,3-Dihydroxy-3-methylbutanoate. (R)-2,3-Dihydroxy-3-methylbutanoate + NADP+ <=> (S)-2-Acetolactate + NADPH + H+ (R04439, EC 1.1.1.86). Catalysed by ketol-acid reductoisomerase: ilvC1, ilvC2.
4) (R)-2,3-Dihydroxy-3-methylbutanoate => 3-Methyl-2-oxobutanoic acid. (R)-2,3-Dihydroxy-3-methylbutanoate <=> 3-Methyl-2-oxobutanoic acid + H2O (R04441, EC 4.2.1.9). Catalysed by dihydroxy-acid dehydratase: ilvD (GBAA_1853).
5) 3-Methyl-2-oxobutanoic acid <=> L-Valine. L-Valine + 2-Oxoglutarate <=> 3-Methyl-2-oxobutanoic acid + L-Glutamate (R01214, EC 2.6.1.42). Catalysed by branched-chain amino acid aminotransferase: ilvE1 (GBAA_1416), ilvE2 (GBAA_1849).
6) New starting compound: 2-Oxobutanoate => (S)-2-Aceto-2-hydroxybutanoate. Pyruvate + 2-Oxobutanoate <=> (S)-2-Aceto-2-hydroxybutanoate + CO2 (R08648, EC 2.2.1.6). Catalysed by acetolactate synthase I/II/III large subunit: alsS, ilvB, ilvB2; acetolactate synthase I/III small subunit: ilvN.
7) (S)-2-Aceto-2-hydroxybutanoate <=> (R)-3-Hydroxy-3-methyl-2-oxopentanoate (R05069, EC 1.1.1.86). Catalysed by ketol-acid reductoisomerase: ilvC1, ilvC2.
8) (R)-3-Hydroxy-3-methyl-2-oxopentanoate => (R)-2,3-Dihydroxy-3-methylpentanoate. (R)-2,3-Dihydroxy-3-methylpentanoate + NADP+ <=> (R)-3-Hydroxy-3-methyl-2-oxopentanoate + NADPH + H+ (R05068, EC 1.1.1.86). Catalysed by ketol-acid reductoisomerase: ilvC1, ilvC2.
9) (R)-2,3-Dihydroxy-3-methylpentanoate => (S)-3-Methyl-2-oxopentanoic acid. (R)-2,3-Dihydroxy-3-methylpentanoate <=> (S)-3-Methyl-2-oxopentanoic acid + H2O (R05070, EC 4.2.1.9). Catalysed by dihydroxy-acid dehydratase: ilvD.
10) (S)-3-Methyl-2-oxopentanoic acid <=> L-Isoleucine. L-Isoleucine + 2-Oxoglutarate <=> (S)-3-Methyl-2-oxopentanoic acid + L-Glutamate (R02199, EC 2.6.1.42). Catalysed by branched-chain amino acid aminotransferase: ilvE1, ilvE2.

## Lysine biosynthesis, acetyl-DAP pathway, aspartate => lysine (module M00525, complete in this genome)
1) L-Aspartate => 4-Phospho-L-aspartate. ATP + L-Aspartate <=> ADP + 4-Phospho-L-aspartate (R00480, EC 2.7.2.4). Catalysed by aspartate kinase: dapG1 (GBAA_1811), dapG2 (GBAA_3936).
2) 4-Phospho-L-aspartate => L-Aspartate 4-semialdehyde. L-Aspartate 4-semialdehyde + Orthophosphate + NADP+ <=> 4-Phospho-L-aspartate + NADPH + H+ (R02291, EC 1.2.1.11). Catalysed by aspartate-semialdehyde dehydrogenase: asd1 (GBAA_2436), asd2 (GBAA_3937).
3) L-Aspartate 4-semialdehyde => (2S,4S)-4-Hydroxy-2,3,4,5-tetrahydrodipicolinate. L-Aspartate 4-semialdehyde + Pyruvate <=> (2S,4S)-4-Hydroxy-2,3,4,5-tetrahydrodipicolinate + H2O (R10147, EC 4.3.3.7). Catalysed by 4-hydroxy-tetrahydrodipicolinate synthase: dapA1 (GBAA_2832), dapA2 (GBAA_3935).
4) (2S,4S)-4-Hydroxy-2,3,4,5-tetrahydrodipicolinate => 2,3,4,5-Tetrahydrodipicolinate. 2,3,4,5-Tetrahydrodipicolinate + NAD+ + H2O <=> (2S,4S)-4-Hydroxy-2,3,4,5-tetrahydrodipicolinate + NADH + H+ (R04198, EC 1.17.1.8). Catalysed by 4-hydroxy-tetrahydrodipicolinate reductase: dapB (GBAA_1555). Alternatively: 2,3,4,5-Tetrahydrodipicolinate + NADP+ + H2O <=> (2S,4S)-4-Hydroxy-2,3,4,5-tetrahydrodipicolinate + NADPH + H+ (R04199, EC 1.17.1.8). Catalysed by 4-hydroxy-tetrahydrodipicolinate reductase: dapB.
5) 2,3,4,5-Tetrahydrodipicolinate => N-Acetyl-L-2-amino-6-oxopimelate. 2,3,4,5-Tetrahydrodipicolinate + Acetyl-CoA + H2O <=> N-Acetyl-L-2-amino-6-oxopimelate + CoA (R04364, EC 2.3.1.89). Catalysed by tetrahydrodipicolinate N-acetyltransferase: GBAA_4194.
6) N-Acetyl-L-2-amino-6-oxopimelate => N6-Acetyl-LL-2,6-diaminoheptanedioate. N6-Acetyl-LL-2,6-diaminoheptanedioate + 2-Oxoglutarate <=> N-Acetyl-L-2-amino-6-oxopimelate + L-Glutamate (R04467, EC 2.6.1.-). Catalysed by aminotransferase: GBAA_4225.
7) N6-Acetyl-LL-2,6-diaminoheptanedioate => LL-2,6-Diaminoheptanedioate. N6-Acetyl-LL-2,6-diaminoheptanedioate + H2O <=> Acetate + LL-2,6-Diaminoheptanedioate (R02733, EC 3.5.1.47). Catalysed by N-acetyldiaminopimelate deacetylase: GBAA_4193.
8) LL-2,6-Diaminoheptanedioate <=> meso-2,6-Diaminoheptanedioate (R02735, EC 5.1.1.7). Catalysed by diaminopimelate epimerase: dapF (GBAA_5170).
9) meso-2,6-Diaminoheptanedioate => L-Lysine. meso-2,6-Diaminoheptanedioate <=> L-Lysine + CO2 (R00451, EC 4.1.1.20). Catalysed by diaminopimelate decarboxylase: lysA (GBAA_1438).

## Methionine biosynthesis, aspartate => homoserine => methionine (module M00017, complete in this genome)
1) L-Aspartate => 4-Phospho-L-aspartate. Reaction R00480 (dapG1, dapG2), as in step 1 of module M00525.
2) 4-Phospho-L-aspartate => L-Aspartate 4-semialdehyde. Reaction R02291 (asd1, asd2), as in step 2 of module M00525.
3) L-Aspartate 4-semialdehyde => L-Homoserine. L-Homoserine + NAD+ <=> L-Aspartate 4-semialdehyde + NADH + H+ (R01773, EC 1.1.1.3). Catalysed by homoserine dehydrogenase: hom1 (GBAA_1968), GBAA_2608, hom2 (GBAA_5654). Alternatively: L-Homoserine + NADP+ <=> L-Aspartate 4-semialdehyde + NADPH + H+ (R01775, EC 1.1.1.3). Catalysed by homoserine dehydrogenase: hom1, GBAA_2608, hom2.
4) L-Homoserine => O-Succinyl-L-homoserine. Succinyl-CoA + L-Homoserine <=> CoA + O-Succinyl-L-homoserine (R01777, EC 2.3.1.46). Catalysed by homoserine O-acetyltransferase/O-succinyltransferase: GBAA_4983; homoserine O-succinyltransferase/O-acetyltransferase: metA (GBAA_5655).
5) O-Succinyl-L-homoserine => L-Cystathionine. O-Succinyl-L-homoserine + L-Cysteine <=> L-Cystathionine + Succinate (R03260, EC 2.5.1.48). Catalysed by cystathionine gamma-synthase: metI (GBAA_4480).
6) From the product of step 3: L-Homoserine => O-Phospho-L-homoserine. ATP + L-Homoserine <=> ADP + O-Phospho-L-homoserine (R01771, EC 2.7.1.39). Catalysed by homoserine kinase: thrB (GBAA_1970).
7) O-Phospho-L-homoserine => L-Cystathionine. Reaction R13363. No gene is listed for this step.
8) L-Cystathionine => L-Homocysteine. L-Cystathionine + H2O <=> L-Homocysteine + Ammonia + Pyruvate (R01286, EC 4.4.1.13). Catalysed by cysteine-S-conjugate beta-lyase: GBAA_4481; cysteine-S-conjugate beta-lyase: GBAA_5138.
9) L-Homocysteine => L-Methionine. 5-Methyltetrahydrofolate + L-Homocysteine <=> Tetrahydrofolate + L-Methionine (R00946, EC 2.1.1.13). Catalysed by 5-methyltetrahydrofolate--homocysteine methyltransferase: metH (GBAA_4478); methionine synthase / methylenetetrahydrofolate reductase (NADH): GBAA_4479. Alternatively: 5-Methyltetrahydropteroyltri-L-glutamate + L-Homocysteine <=> Tetrahydropteroyltri-L-glutamate + L-Methionine (R04405, EC 2.1.1.14). Catalysed by 5-methyltetrahydropteroyltriglutamate--homocysteine methyltransferase: metE (GBAA_4218).

## Histidine biosynthesis, PRPP => histidine (module M00026, complete in this genome)
1) 5-Phospho-alpha-D-ribose 1-diphosphate => 1-(5-Phospho-D-ribosyl)-ATP. 1-(5-Phospho-D-ribosyl)-ATP + Diphosphate <=> ATP + 5-Phospho-alpha-D-ribose 1-diphosphate (R01071, EC 2.4.2.17). Catalysed by ATP phosphoribosyltransferase: hisG (GBAA_1425); ATP phosphoribosyltransferase regulatory subunit: GBAA_1424.
2) 1-(5-Phospho-D-ribosyl)-ATP => Phosphoribosyl-AMP. 1-(5-Phospho-D-ribosyl)-ATP + H2O <=> Phosphoribosyl-AMP + Diphosphate (R04035, EC 3.6.1.31). Catalysed by phosphoribosyl-ATP pyrophosphohydrolase: hisI (GBAA_5744).
3) Phosphoribosyl-AMP => 5-(5-Phospho-D-ribosylaminoformimino)-1-(5-phosphoribosyl)-imidazole-4-carboxamide. Phosphoribosyl-AMP + H2O <=> 5-(5-Phospho-D-ribosylaminoformimino)-1-(5-phosphoribosyl)-imidazole-4-carboxamide (R04037, EC 3.5.4.19). Catalysed by phosphoribosyl-AMP cyclohydrolase: hisE (GBAA_1431).
4) 5-(5-Phospho-D-ribosylaminoformimino)-1-(5-phosphoribosyl)-imidazole-4-carboxamide <=> N-(5'-Phospho-D-1'-ribulosylformimino)-5-amino-1-(5''-phospho-D-ribosyl)-4-imidazolecarboxamide (R04640, EC 5.3.1.16). Catalysed by phosphoribosylformimino-5-aminoimidazole carboxamide ribotide isomerase: hisA (GBAA_1429).
5) N-(5'-Phospho-D-1'-ribulosylformimino)-5-amino-1-(5''-phospho-D-ribosyl)-4-imidazolecarboxamide => D-erythro-1-(Imidazol-4-yl)glycerol 3-phosphate. N-(5'-Phospho-D-1'-ribulosylformimino)-5-amino-1-(5''-phospho-D-ribosyl)-4-imidazolecarboxamide + L-Glutamine <=> D-erythro-1-(Imidazol-4-yl)glycerol 3-phosphate + 1-(5'-Phosphoribosyl)-5-amino-4-imidazolecarboxamide + L-Glutamate (R04558, EC 4.3.2.10). Catalysed by imidazole glycerol-phosphate synthase subunit HisF: hisF (GBAA_1430); imidazole glycerol-phosphate synthase subunit HisH: hisH (GBAA_1428).
6) D-erythro-1-(Imidazol-4-yl)glycerol 3-phosphate => 3-(Imidazol-4-yl)-2-oxopropyl phosphate. D-erythro-1-(Imidazol-4-yl)glycerol 3-phosphate <=> 3-(Imidazol-4-yl)-2-oxopropyl phosphate + H2O (R03457, EC 4.2.1.19). Catalysed by imidazoleglycerol-phosphate dehydratase: hisB (GBAA_1427).
7) 3-(Imidazol-4-yl)-2-oxopropyl phosphate => L-Histidinol phosphate. L-Histidinol phosphate + 2-Oxoglutarate <=> 3-(Imidazol-4-yl)-2-oxopropyl phosphate + L-Glutamate (R03243, EC 2.6.1.9). Catalysed by histidinol-phosphate aminotransferase: hisC1 (GBAA_1539), hisC2 (GBAA_2955).
8) L-Histidinol phosphate => L-Histidinol. L-Histidinol phosphate + H2O <=> L-Histidinol + Orthophosphate (R03013, EC 3.1.3.15). Catalysed by histidinol-phosphatase (PHP family): GBAA_1432.
9) L-Histidinol => L-Histidinal. L-Histidinol + NAD+ <=> L-Histidinal + NADH + H+ (R03012, EC 1.1.1.23). Catalysed by histidinol dehydrogenase: hisD (GBAA_1426).
10) L-Histidinal => L-Histidine. L-Histidinal + H2O + NAD+ <=> L-Histidine + NADH + H+ (R01163, EC 1.1.1.23). Catalysed by histidinol dehydrogenase: hisD.

## Shikimate pathway, phosphoenolpyruvate + erythrose-4P => chorismate (module M00022, complete in this genome)
1) Phosphoenolpyruvate + D-Erythrose 4-phosphate => 2-Dehydro-3-deoxy-D-arabino-heptonate 7-phosphate. Phosphoenolpyruvate + D-Erythrose 4-phosphate + H2O <=> 2-Dehydro-3-deoxy-D-arabino-heptonate 7-phosphate + Orthophosphate (R01826, EC 2.5.1.54). Catalysed by 3-deoxy-7-phosphoheptulonate synthase / chorismate mutase: GBAA_2958.
2) 2-Dehydro-3-deoxy-D-arabino-heptonate 7-phosphate => 3-Dehydroquinate. 2-Dehydro-3-deoxy-D-arabino-heptonate 7-phosphate <=> 3-Dehydroquinate + Orthophosphate (R03083, EC 4.2.3.4). Catalysed by 3-dehydroquinate synthase: aroB (GBAA_1538).
3) 3-Dehydroquinate => 3-Dehydroshikimate. 3-Dehydroquinate <=> 3-Dehydroshikimate + H2O (R03084, EC 4.2.1.10). Catalysed by 3-dehydroquinate dehydratase II: aroQ (GBAA_4423).
4) 3-Dehydroshikimate => Shikimate. Shikimate + NADP+ <=> 3-Dehydroshikimate + NADPH + H+ (R02413, EC 1.1.1.25). Catalysed by shikimate dehydrogenase: aroE (GBAA_4561).
5) Shikimate => Shikimate 3-phosphate. ATP + Shikimate <=> ADP + Shikimate 3-phosphate (R02412, EC 2.7.1.71). Catalysed by shikimate kinase: aroK (GBAA_4457).
6) Shikimate 3-phosphate => 5-O-(1-Carboxyvinyl)-3-phosphoshikimate. Phosphoenolpyruvate + Shikimate 3-phosphate <=> Orthophosphate + 5-O-(1-Carboxyvinyl)-3-phosphoshikimate (R03460, EC 2.5.1.19). Catalysed by 3-phosphoshikimate 1-carboxyvinyltransferase: aroA (GBAA_2953).
7) 5-O-(1-Carboxyvinyl)-3-phosphoshikimate => Chorismate. 5-O-(1-Carboxyvinyl)-3-phosphoshikimate <=> Chorismate + Orthophosphate (R01714, EC 4.2.3.5). Catalysed by chorismate synthase: aroC1 (GBAA_1537), aroC2 (GBAA_2956).

## Glycolysis, core module involving three-carbon compounds (module M00002, complete in this genome)
1) Glycerone phosphate <=> D-Glyceraldehyde 3-phosphate. D-Glyceraldehyde 3-phosphate <=> Glycerone phosphate (R01015, EC 5.3.1.1). Catalysed by triosephosphate isomerase (TIM): tpi (GBAA_5366).
2) D-Glyceraldehyde 3-phosphate <=> 3-Phospho-D-glyceroyl phosphate. D-Glyceraldehyde 3-phosphate + Orthophosphate + NAD+ <=> 3-Phospho-D-glyceroyl phosphate + NADH + H+ (R01061, EC 1.2.1.12, 1.2.1.59). Catalysed by glyceraldehyde 3-phosphate dehydrogenase (phosphorylating): gap2 (GBAA_5369); glyceraldehyde-3-phosphate dehydrogenase (NAD(P)+) (phosphorylating): gap1 (GBAA_4827). Alternatively: D-Glyceraldehyde 3-phosphate + Orthophosphate + NADP+ <=> 3-Phospho-D-glyceroyl phosphate + NADPH + H+ (R01063, EC 1.2.1.59). Catalysed by glyceraldehyde-3-phosphate dehydrogenase (NAD(P)+) (phosphorylating): gap1.
3) 3-Phospho-D-glyceroyl phosphate <=> 3-Phospho-D-glycerate. ATP + 3-Phospho-D-glycerate <=> ADP + 3-Phospho-D-glyceroyl phosphate (R01512, EC 2.7.2.3). Catalysed by phosphoglycerate kinase: pgk (GBAA_5367).
4) 3-Phospho-D-glycerate <=> 2-Phospho-D-glycerate. 2-Phospho-D-glycerate <=> 3-Phospho-D-glycerate (R01518, EC 5.4.2.11, 5.4.2.12). Catalysed by 2,3-bisphosphoglycerate-dependent phosphoglycerate mutase: GBAA_1745, GBAA_2076, gpm (GBAA_2488), GBAA_3876, GBAA_5203; 2,3-bisphosphoglycerate-independent phosphoglycerate mutase: gpmI (GBAA_5365).
5) 2-Phospho-D-glycerate <=> Phosphoenolpyruvate. 2-Phospho-D-glycerate <=> Phosphoenolpyruvate + H2O (R00658, EC 4.2.1.11). Catalysed by enolase 1/2/3: eno (GBAA_5364).
6) Phosphoenolpyruvate => Pyruvate. ATP + Pyruvate <=> ADP + Phosphoenolpyruvate (R00200, EC 2.7.1.40). Catalysed by pyruvate kinase: pykA1 (GBAA_3382), pyk (GBAA_4843).

## Tryptophan biosynthesis, chorismate => tryptophan (module M00023, complete in this genome)
1) Chorismate => Anthranilate. Chorismate + Ammonia <=> Anthranilate + Pyruvate + H2O (R00985, EC 4.1.3.27). Catalysed by anthranilate synthase component I: trpE (GBAA_1248); anthranilate synthase component II: GBAA_1249. Alternatively: Chorismate + L-Glutamine <=> Anthranilate + Pyruvate + L-Glutamate (R00986, EC 4.1.3.27). Catalysed by anthranilate synthase component I: trpE; anthranilate synthase component II: GBAA_1249.
2) Anthranilate => N-(5-Phospho-D-ribosyl)anthranilate. N-(5-Phospho-D-ribosyl)anthranilate + Diphosphate <=> Anthranilate + 5-Phospho-alpha-D-ribose 1-diphosphate (R01073, EC 2.4.2.18). Catalysed by anthranilate phosphoribosyltransferase: trpD (GBAA_1250).
3) N-(5-Phospho-D-ribosyl)anthranilate <=> 1-(2-Carboxyphenylamino)-1-deoxy-D-ribulose 5-phosphate (R03509, EC 5.3.1.24). Catalysed by phosphoribosylanthranilate isomerase: trpF (GBAA_1252).
4) 1-(2-Carboxyphenylamino)-1-deoxy-D-ribulose 5-phosphate => Indoleglycerol phosphate. 1-(2-Carboxyphenylamino)-1-deoxy-D-ribulose 5-phosphate <=> Indoleglycerol phosphate + CO2 + H2O (R03508, EC 4.1.1.48). Catalysed by indole-3-glycerol phosphate synthase: GBAA_1251.
5) Indoleglycerol phosphate => L-Tryptophan. L-Serine + Indoleglycerol phosphate <=> L-Tryptophan + D-Glyceraldehyde 3-phosphate + H2O (R02722, EC 4.2.1.20). Catalysed by tryptophan synthase alpha chain: trpA (GBAA_1254); tryptophan synthase beta chain: trpB (GBAA_1253).

## Ornithine biosynthesis, glutamate => ornithine (module M00028, complete in this genome)
1) L-Glutamate => N-Acetyl-L-glutamate. Acetyl-CoA + L-Glutamate <=> CoA + N-Acetyl-L-glutamate (R00259, EC 2.3.1.1). Catalysed by amino-acid N-acetyltransferase: GBAA_0831; glutamate N-acetyltransferase / amino-acid N-acetyltransferase: argJ (GBAA_4354).
2) N-Acetyl-L-glutamate => N-Acetyl-L-glutamate 5-phosphate. ATP + N-Acetyl-L-glutamate <=> ADP + N-Acetyl-L-glutamate 5-phosphate (R02649, EC 2.7.2.8). Catalysed by acetylglutamate kinase: argB (GBAA_4353).
3) N-Acetyl-L-glutamate 5-phosphate => N-Acetyl-L-glutamate 5-semialdehyde. N-Acetyl-L-glutamate 5-semialdehyde + Orthophosphate + NADP+ <=> N-Acetyl-L-glutamate 5-phosphate + NADPH + H+ (R03443, EC 1.2.1.38). Catalysed by N-acetyl-gamma-glutamyl-phosphate reductase: argC (GBAA_4355).
4) N-Acetyl-L-glutamate 5-semialdehyde => N-Acetylornithine. N-Acetylornithine + 2-Oxoglutarate <=> N-Acetyl-L-glutamate 5-semialdehyde + L-Glutamate (R02283, EC 2.6.1.11). Catalysed by acetylornithine/N-succinyldiaminopimelate aminotransferase: GBAA_3029, argD (GBAA_4352).
5) N-Acetylornithine => L-Ornithine. N-Acetylornithine + H2O <=> Acetate + L-Ornithine (R00669, EC 3.5.1.16). Catalysed by acetylornithine deacetylase: GBAA_2297. Alternatively: N-Acetylornithine + L-Glutamate <=> L-Ornithine + N-Acetyl-L-glutamate (R02282, EC 2.3.1.35). Catalysed by glutamate N-acetyltransferase / amino-acid N-acetyltransferase: argJ.

## Cysteine biosynthesis, methionine => cysteine (module M00609, complete in this genome)
1) L-Methionine => S-Adenosyl-L-methionine. Orthophosphate + Diphosphate + S-Adenosyl-L-methionine <=> ATP + L-Methionine + H2O (R00177, EC 2.5.1.6). Catalysed by S-adenosylmethionine synthetase: metK (GBAA_5017).
2) S-Adenosyl-L-methionine <=> S-Adenosyl-L-homocysteine (R10404, EC 2.1.1.-). Catalysed by putative AdoMet-dependent methyltransferase: GBAA_4603.
3) S-Adenosyl-L-homocysteine => S-Ribosyl-L-homocysteine. S-Adenosyl-L-homocysteine + H2O <=> S-Ribosyl-L-homocysteine + Adenine (R00194, EC 3.2.2.9). Catalysed by adenosylhomocysteine nucleosidase: GBAA_2564, GBAA_2866, GBAA_4602.
4) S-Ribosyl-L-homocysteine => L-Homocysteine. S-Ribosyl-L-homocysteine <=> (S)-4,5-Dihydroxypentane-2,3-dione + L-Homocysteine (R01291, EC 4.4.1.21). Catalysed by S-ribosylhomocysteine lyase: luxS (GBAA_5047).
5) L-Homocysteine => L-Cystathionine. O-Acetyl-L-serine + L-Homocysteine <=> L-Cystathionine + Acetate (R10305, EC 2.5.1.134). Catalysed by cystathionine beta-synthase (O-acetyl-L-serine): cysM (GBAA_4601).
6) L-Cystathionine => L-Cysteine. L-Cystathionine + H2O <=> L-Cysteine + Ammonia + 2-Oxobutanoate (R01001, EC 4.4.1.1). Catalysed by cystathionine gamma-lyase / homocysteine desulfhydrase: GBAA_4600.

## Pentose phosphate pathway, non-oxidative phase, fructose-6P => ribose-5P (module M00007, complete in this genome)
1) D-Fructose 6-phosphate + D-Glyceraldehyde 3-phosphate <=> D-Erythrose 4-phosphate + D-Xylulose 5-phosphate (R01067, EC 2.2.1.1). Catalysed by transketolase: tkt1 (GBAA_3432), tkt2 (GBAA_3744).
2) D-Erythrose 4-phosphate + D-Fructose 6-phosphate <=> Sedoheptulose 7-phosphate + D-Glyceraldehyde 3-phosphate. Sedoheptulose 7-phosphate + D-Glyceraldehyde 3-phosphate <=> D-Erythrose 4-phosphate + D-Fructose 6-phosphate (R08575, EC 2.2.1.2). Catalysed by transaldolase: GBAA_0670, GBAA_3430.
3) Sedoheptulose 7-phosphate + D-Glyceraldehyde 3-phosphate <=> D-Ribose 5-phosphate + D-Xylulose 5-phosphate (R01641, EC 2.2.1.1). Catalysed by transketolase: tkt1, tkt2.
4) D-Xylulose 5-phosphate <=> D-Ribulose 5-phosphate. D-Ribulose 5-phosphate <=> D-Xylulose 5-phosphate (R01529, EC 5.1.3.1). Catalysed by ribulose-phosphate 3-epimerase: rpe (GBAA_3998).
5) D-Ribulose 5-phosphate <=> D-Ribose 5-phosphate. D-Ribose 5-phosphate <=> D-Ribulose 5-phosphate (R01056, EC 5.3.1.6). Catalysed by ribose 5-phosphate isomerase A: rpiA (GBAA_2791); ribose 5-phosphate isomerase B: GBAA_5560.

## Citrate cycle, first carbon oxidation, oxaloacetate => 2-oxoglutarate (module M00010, complete in this genome)
1) Oxaloacetate + Acetyl-CoA => Citrate. Citrate + CoA <=> Acetyl-CoA + H2O + Oxaloacetate (R00351, EC 2.3.3.1, 2.3.3.5). Catalysed by citrate synthase: mmgD (GBAA_2348), citZ (GBAA_4839).
2) Citrate => Isocitrate. Citrate <=> cis-Aconitate + H2O (R01325, EC 4.2.1.3). Catalysed by aconitate hydratase: acnA (GBAA_3677). Then: Isocitrate <=> cis-Aconitate + H2O (R01900, EC 4.2.1.3). Catalysed by aconitate hydratase: acnA. Alternatively: Citrate <=> Isocitrate (R01324, EC 4.2.1.3). Catalysed by aconitate hydratase: acnA.
3) Isocitrate => 2-Oxoglutarate. Isocitrate + NADP+ <=> Oxalosuccinate + NADPH + H+ (R01899, EC 1.1.1.42). Catalysed by isocitrate dehydrogenase: citC (GBAA_4838). Then: Oxalosuccinate <=> 2-Oxoglutarate + CO2 (R00268, EC 1.1.1.42). Catalysed by isocitrate dehydrogenase: citC. Alternatively: Isocitrate + NADP+ <=> 2-Oxoglutarate + CO2 + NADPH + H+ (R00267, EC 1.1.1.42). Catalysed by isocitrate dehydrogenase: citC.

## Proline biosynthesis, glutamate => proline (module M00015, complete in this genome)
1) L-Glutamate => L-Glutamyl 5-phosphate. ATP + L-Glutamate <=> ADP + L-Glutamyl 5-phosphate (R00239, EC 2.7.2.11). Catalysed by glutamate 5-kinase: proB (GBAA_2993).
2) L-Glutamyl 5-phosphate => L-Glutamate 5-semialdehyde. L-Glutamate 5-semialdehyde + Orthophosphate + NADP+ <=> L-Glutamyl 5-phosphate + NADPH + H+ (R03313, EC 1.2.1.41). Catalysed by glutamate-5-semialdehyde dehydrogenase: proA (GBAA_2992).
3) L-Glutamate 5-semialdehyde => (S)-1-Pyrroline-5-carboxylate. L-Glutamate 5-semialdehyde <=> (S)-1-Pyrroline-5-carboxylate + H2O (R03314). Non-enzymatic.
4) (S)-1-Pyrroline-5-carboxylate => L-Proline. L-Proline + NADP+ <=> (S)-1-Pyrroline-5-carboxylate + NADPH + H+ (R01251, EC 1.5.1.2). Catalysed by pyrroline-5-carboxylate reductase: proC1 (GBAA_2995), proC2 (GBAA_3143), proC3 (GBAA_4359).

## Arginine biosynthesis, ornithine => arginine (module M00844, complete in this genome)
1) Carbamoyl phosphate + L-Ornithine => L-Citrulline. Carbamoyl phosphate + L-Ornithine <=> Orthophosphate + L-Citrulline (R01398, EC 2.1.3.3). Catalysed by ornithine carbamoyltransferase: argF (GBAA_4351).
2) L-Citrulline + L-Aspartate => N-(L-Arginino)succinate. ATP + L-Citrulline + L-Aspartate <=> AMP + Diphosphate + N-(L-Arginino)succinate (R01954, EC 6.3.4.5). Catalysed by argininosuccinate synthase: argG (GBAA_4880).
3) N-(L-Arginino)succinate => L-Arginine + Fumarate. N-(L-Arginino)succinate <=> Fumarate + L-Arginine (R01086, EC 4.3.2.1). Catalysed by argininosuccinate lyase: argH1 (GBAA_3604), argH2 (GBAA_4879).

## Cysteine biosynthesis, serine => cysteine (module M00021, complete in this genome)
1) L-Serine => O-Acetyl-L-serine. L-Serine + Acetyl-CoA <=> O-Acetyl-L-serine + CoA (R00586, EC 2.3.1.30). Catalysed by serine O-acetyltransferase: cysE (GBAA_0088).
2) O-Acetyl-L-serine + Hydrogen sulfide => L-Cysteine. O-Acetyl-L-serine + Hydrogen sulfide <=> L-Cysteine + Acetate (R00897, EC 2.5.1.47). Catalysed by cysteine synthase: cysK1 (GBAA_0067), cysK2 (GBAA_1831).

## Isoleucine biosynthesis, pyruvate => 2-oxobutanoate (module M00535, partly present)
1) Pyruvate => (R)-2-Methylmalate. Reaction R07399. No gene is listed for this step.
2) (R)-2-Methylmalate => 2-Methylmaleate. (R)-2-Methylmalate <=> 2-Methylmaleate + H2O (R03896, EC 4.2.1.35). Catalysed by 3-isopropylmalate/(R)-2-methylmalate dehydratase large subunit: leuC (GBAA_1422); 3-isopropylmalate/(R)-2-methylmalate dehydratase small subunit: leuD (GBAA_1423).
3) 2-Methylmaleate => D-erythro-3-Methylmalate. 2-Methylmaleate + H2O <=> D-erythro-3-Methylmalate (R03898, EC 4.2.1.35). Catalysed by 3-isopropylmalate/(R)-2-methylmalate dehydratase large subunit: leuC; 3-isopropylmalate/(R)-2-methylmalate dehydratase small subunit: leuD.
4) D-erythro-3-Methylmalate => 2-Oxobutanoate. 2-Oxobutanoate + CO2 + NADH + H+ <=> D-erythro-3-Methylmalate + NAD+ (R00994, EC 1.1.1.85). Catalysed by 3-isopropylmalate dehydrogenase: leuB (GBAA_1421).

## Serine biosynthesis, glycerate-3P => serine (module M00020, partly present)
1) 3-Phospho-D-glycerate <=> 3-Phosphonooxypyruvate. 3-Phospho-D-glycerate + NAD+ <=> 3-Phosphonooxypyruvate + NADH + H+ (R01513, EC 1.1.1.95). Catalysed by D-3-phosphoglycerate dehydrogenase / 2-oxoglutarate reductase: GBAA_3320.
2) 3-Phosphonooxypyruvate <=> O-Phospho-L-serine. O-Phospho-L-serine + 2-Oxoglutarate <=> 3-Phosphonooxypyruvate + L-Glutamate (R04173, EC 2.6.1.52). Catalysed by phosphoserine aminotransferase: serC (GBAA_3321).
3) O-Phospho-L-serine => L-Serine. Reaction R00582. No gene is listed for this step.

## Formaldehyde assimilation, ribulose monophosphate pathway (module M00345, partly present)
1) D-Ribulose 5-phosphate + Formaldehyde <=> D-arabino-Hex-3-ulose 6-phosphate. Reaction R05338. No gene is listed for this step.
2) D-arabino-Hex-3-ulose 6-phosphate <=> D-Fructose 6-phosphate. Reaction R05339. No gene is listed for this step.
3) D-Fructose 6-phosphate <=> D-Fructose 1,6-bisphosphate. ATP + D-Fructose 6-phosphate <=> ADP + D-Fructose 1,6-bisphosphate (R00756, EC 2.7.1.11). Catalysed by 6-phosphofructokinase 1: pfkA (GBAA_4844).
4) D-Fructose 1,6-bisphosphate <=> D-Glyceraldehyde 3-phosphate. D-Fructose 1,6-bisphosphate <=> Glycerone phosphate + D-Glyceraldehyde 3-phosphate (R01068, EC 4.1.2.13). Catalysed by fructose-bisphosphate aldolase, class II: fba1 (GBAA_2516), fba2 (GBAA_5580).

## Further reactions
* N-Succinyl-2-L-amino-6-oxoheptanedioate => N-Succinyl-LL-2,6-diaminoheptanedioate. N-Succinyl-LL-2,6-diaminoheptanedioate + 2-Oxoglutarate <=> N-Succinyl-2-L-amino-6-oxoheptanedioate + L-Glutamate (R04475, EC 2.6.1.17). Catalysed by acetylornithine/N-succinyldiaminopimelate aminotransferase: GBAA_3029, argD.
* N-Acetyl-L-citrulline => L-Citrulline. N-Acetyl-L-citrulline + H2O <=> Acetate + L-Citrulline (R09107, EC 3.5.1.16). Catalysed by acetylornithine deacetylase: GBAA_2297.
* 2,3,4,5-Tetrahydrodipicolinate => LL-2,6-Diaminoheptanedioate. LL-2,6-Diaminoheptanedioate + 2-Oxoglutarate <=> 2,3,4,5-Tetrahydrodipicolinate + L-Glutamate + H2O (R07613, EC 2.6.1.83). Catalysed by LL-diaminopimelate aminotransferase: GBAA_2899.
* L-Threonine => 2-Oxobutanoate. L-Threonine <=> 2-Oxobutanoate + Ammonia (R00996, EC 4.3.1.19). Catalysed by threonine dehydratase: ilvA (GBAA_1854), tdcB (GBAA_2469).
* L-Arginine => L-Ornithine + Urea. L-Arginine + H2O <=> L-Ornithine + Urea (R00551, EC 3.5.3.1). Catalysed by arginase: rocF (GBAA_0154).
* O-Phospho-L-homoserine => L-Threonine. O-Phospho-L-homoserine + H2O <=> L-Threonine + Orthophosphate (R01466, EC 4.2.3.1). Catalysed by threonine synthase: thrC (GBAA_1969).
* Chorismate <=> Prephenate (R01715, EC 5.4.99.5). Catalysed by 3-deoxy-7-phosphoheptulonate synthase / chorismate mutase: GBAA_2958.
* Prephenate => Phenylpyruvate. Prephenate <=> Phenylpyruvate + H2O + CO2 (R01373, EC 4.2.1.51). Catalysed by prephenate dehydratase: pheA (GBAA_4666).
* Phenylpyruvate => L-Phenylalanine. L-Phenylalanine + 2-Oxoglutarate <=> Phenylpyruvate + L-Glutamate (R00694, EC 2.6.1.1, 2.6.1.9). Catalysed by aspartate aminotransferase: aspB (GBAA_1568); histidinol-phosphate aminotransferase: hisC1, hisC2.
* Prephenate => 3-(4-Hydroxyphenyl)pyruvate. Prephenate + NAD+ <=> 3-(4-Hydroxyphenyl)pyruvate + CO2 + NADH + H+ (R01728, EC 1.3.1.12). Catalysed by prephenate dehydrogenase: tyrA (GBAA_2954).
* 3-(4-Hydroxyphenyl)pyruvate => L-Tyrosine. L-Tyrosine + 2-Oxoglutarate <=> 3-(4-Hydroxyphenyl)pyruvate + L-Glutamate (R00734, EC 2.6.1.1, 2.6.1.9). Catalysed by aspartate aminotransferase: aspB; histidinol-phosphate aminotransferase: hisC1, hisC2.
* L-Arogenate => L-Phenylalanine. L-Arogenate <=> L-Phenylalanine + H2O + CO2 (R00691, EC 4.2.1.51). Catalysed by prephenate dehydratase: pheA.
* D-Ribose 5-phosphate => 5-Phospho-alpha-D-ribose 1-diphosphate. ATP + D-Ribose 5-phosphate <=> AMP + 5-Phospho-alpha-D-ribose 1-diphosphate (R01049, EC 2.7.6.1). Catalysed by ribose-phosphate pyrophosphokinase: prsA (GBAA_0049).
* L-Aspartate 4-semialdehyde => L-2,4-Diaminobutanoate. L-Glutamate + L-Aspartate 4-semialdehyde <=> 2-Oxoglutarate + L-2,4-Diaminobutanoate (R06977, EC 2.6.1.76). Catalysed by diaminobutyrate-2-oxoglutarate transaminase: GBAA_3312.
* Pyruvate => Oxaloacetate. ATP + Pyruvate + HCO3- <=> ADP + Orthophosphate + Oxaloacetate (R00344, EC 6.4.1.1). Catalysed by pyruvate carboxylase: pyc (GBAA_4157).
* 3-Methyl-2-oxobutanoic acid => alpha-Isopropylmalate. alpha-Isopropylmalate + CoA <=> Acetyl-CoA + 3-Methyl-2-oxobutanoic acid + H2O (R01213, EC 2.3.3.13). Catalysed by 2-isopropylmalate synthase: leuA (GBAA_1420).
* alpha-Isopropylmalate => (2R,3S)-3-Isopropylmalate. (2R,3S)-3-Isopropylmalate <=> alpha-Isopropylmalate (R10170, EC 4.2.1.33). Catalysed by 3-isopropylmalate/(R)-2-methylmalate dehydratase large subunit: leuC; 3-isopropylmalate/(R)-2-methylmalate dehydratase small subunit: leuD.
* (2R,3S)-3-Isopropylmalate => 4-Methyl-2-oxopentanoate. (2R,3S)-3-Isopropylmalate + NAD+ <=> 4-Methyl-2-oxopentanoate + CO2 + NADH + H+ (R10052, EC 1.1.1.85). Catalysed by 3-isopropylmalate dehydrogenase: leuB.
* L-Aspartate <=> Oxaloacetate. L-Aspartate + 2-Oxoglutarate <=> Oxaloacetate + L-Glutamate (R00355, EC 2.6.1.1). Catalysed by aspartate aminotransferase: aspB.
* L-Aspartate => L-Asparagine. ATP + L-Aspartate + Ammonia <=> AMP + Diphosphate + L-Asparagine (R00483, EC 6.3.1.1). Catalysed by aspartate--ammonia ligase: asnA (GBAA_1808).
* L-Aspartate => L-Asparagine. ATP + L-Aspartate + L-Glutamine + H2O <=> AMP + Diphosphate + L-Asparagine + L-Glutamate (R00578, EC 6.3.5.4). Catalysed by asparagine synthase (glutamine-hydrolysing): asnO1 (GBAA_1157), asnO2 (GBAA_1751), asnO3 (GBAA_2251).
* L-Glutamate => L-Glutamine. ATP + L-Glutamate + Ammonia <=> ADP + Orthophosphate + L-Glutamine (R00253, EC 6.3.1.2). Catalysed by glutamine synthetase: glnA (GBAA_3833).
* L-Glutamine => L-Glutamate. 2 L-Glutamate + NADP+ <=> L-Glutamine + 2-Oxoglutarate + NADPH + H+ (R00114, EC 1.4.1.13). Catalysed by glutamate synthase (NADPH) large chain: GBAA_0530.
* Glycine <=> L-Serine. 5,10-Methylenetetrahydrofolate + Glycine + H2O <=> Tetrahydrofolate + L-Serine (R00945, EC 2.1.2.1). Catalysed by glycine hydroxymethyltransferase: glyA (GBAA_5558).
* L-Serine => Pyruvate. L-Serine <=> Pyruvate + Ammonia (R00220, EC 4.3.1.17, 4.3.1.19). Catalysed by L-serine dehydratase: sdaAA1 (GBAA_3307), sdaAB1 (GBAA_3308), sdaAA2 (GBAA_4360), sdaAB2 (GBAA_4361); threonine dehydratase: ilvA, tdcB.
* (S)-1-Pyrroline-5-carboxylate => L-Proline. L-Proline + NAD+ <=> (S)-1-Pyrroline-5-carboxylate + NADH + H+ (R01248, EC 1.5.1.2). Catalysed by pyrroline-5-carboxylate reductase: proC1, proC2, proC3.
* O-Phospho-L-serine => L-Cysteine. O-Phospho-L-serine + Hydrogen sulfide <=> L-Cysteine + Orthophosphate (R07274, EC 2.5.1.47). Catalysed by cysteine synthase: cysK1, cysK2.
* L-Phenylalanine => L-Tyrosine. Tetrahydrobiopterin + L-Phenylalanine + Oxygen <=> Dihydrobiopterin + L-Tyrosine + H2O (R01795, EC 1.14.16.1). Catalysed by phenylalanine-4-hydroxylase: GBAA_4586.
* L-Histidinol => L-Histidine. L-Histidinol + 2 NAD+ + H2O <=> L-Histidine + 2 NADH + 2 H+ (R01158, EC 1.1.1.23). Catalysed by histidinol dehydrogenase: hisD.
* L-Leucine <=> 4-Methyl-2-oxopentanoate. L-Leucine + 2-Oxoglutarate <=> 4-Methyl-2-oxopentanoate + L-Glutamate (R01090, EC 2.6.1.42). Catalysed by branched-chain amino acid aminotransferase: ilvE1, ilvE2.

## Modules complete in this genome
* Lysine biosynthesis, DAP aminotransferase pathway, aspartate => lysine (M00527)
* Valine/isoleucine biosynthesis, pyruvate => valine / 2-oxobutanoate => isoleucine (M00019)
* Cysteine biosynthesis, serine => cysteine (M00021)
* Shikimate pathway, phosphoenolpyruvate + erythrose-4P => chorismate (M00022)
* Tryptophan biosynthesis, chorismate => tryptophan (M00023)
* Histidine biosynthesis, PRPP => histidine (M00026)
* Ornithine biosynthesis, glutamate => ornithine (M00028)
* Citrate cycle, first carbon oxidation, oxaloacetate => 2-oxoglutarate (M00010)
* Glycolysis, core module involving three-carbon compounds (M00002)
* PRPP biosynthesis, ribose-5P => PRPP (M00005)
* Lysine biosynthesis, acetyl-DAP pathway, aspartate => lysine (M00525)
* Pentose phosphate pathway, non-oxidative phase, fructose-6P => ribose-5P (M00007)
* Proline biosynthesis, glutamate => proline (M00015)
* Methionine biosynthesis, aspartate => homoserine => methionine (M00017)
* Threonine biosynthesis, aspartate => homoserine => threonine (M00018)
* Isoleucine biosynthesis, threonine => 2-oxobutanoate => isoleucine (M00570)
* Leucine biosynthesis, 2-oxoisovalerate => 2-oxoisocaproate (M00432)
* Cysteine biosynthesis, methionine => cysteine (M00609)
* Arginine biosynthesis, ornithine => arginine (M00844)
